AGORA2 Escherichia coli KTE113: Sphingolipid metabolism
Organism: Escherichia coli KTE113
13 reactions and 7 genes.

1. N-Acetyl-D-galactosaminyl-(N-acetylneuraminyl)-D-galactosyl-D-glucosylceramide Hydrolase
   N-Acetyl-D-galactosaminyl-1,4-beta-N-acetylneuraminyl-2,3-alpha-D- galactosyl-1,4-beta-D-glucosylceramide + H2O ⇌ N-acetylneuraminate + GA2  (cytosol)
   Genes: WP_001672552.1

2. (N-Acetylneuraminyl)-D-galactosyl-D-glucosylceramide hydrolase
   beta-D-Galactosyl-1,4-beta-D-glucosylceramide + N-acetylneuraminate ⇌ alpha-N-acetylneuraminosyl-(2->3)-beta-D-galactosyl-(1->4)-beta-D-glucosylceramide(1-) + H2O  (cytosol)
   Genes: WP_001672552.1

3. beta-D-Galactosyl-1,4-beta-D-glucosylceramide galactohydrolase
   beta-D-Galactosyl-1,4-beta-D-glucosylceramide + H2O ⇌ D-Galactose + D-glucosyl-N-acylsphingosine  (cytosol)
   Genes: WIE_RS20150

4. beta-D-Galactosyl-1,4-beta-D-glucosylceramide galactohydrolase
   beta-D-Galactosyl-1,4-beta-D-glucosylceramide + H2O ⇌ beta D-Galactose + D-glucosyl-N-acylsphingosine  (cytosol)
   Genes: WIE_RS20150

5. Phosphatidate Phosphatase, EC 3.1.3.4
   ceramide 1-phosphate(2-) + H2O → N-acylsphingosine + phosphate  (cytosol)
   Genes: WP_001350296.1

6. Sphingomyelin Synthase (Homo Sapiens)
   N-acylsphingosine + Phosphatidylcholine → diglyceride + sphingomyelin betaine  (cytosol)
   Genes: WP_000461633.1
   MetaNetX MNXR104453

7. Sphingomyelin Phosphodiesterase, EC 3.1.4.12
   H2O + sphingomyelin betaine → choline phosphate(1-) + N-acylsphingosine + H+  (cytosol)
   Genes: WIE_RS22885

8. S-Adenosyl-L-Methionine:Phosphodimethylethanolamine N-Methyltransferase, EC 2.1.1.103
   Phosphodimethylethanolamine + S-Adenosyl-L-methionine ⇌ S-Adenosyl-L-homocysteine + choline phosphate(1-)  (cytosol)
   Genes: WP_001533747.1
   KEGG R06869; MetaNetX MNXR105386

9. S-Adenosyl-L-Methionine:Methylethanolamine Phosphate N-Methyltransferase, EC 2.1.1.103
   N-methylethanolaminium phosphate(1-) + S-Adenosyl-L-methionine ⇌ Phosphodimethylethanolamine + S-Adenosyl-L-homocysteine + 2 H+  (cytosol)
   Genes: WP_001533747.1
   KEGG R06868; MetaNetX MNXR105385

10. Phosphatidate Phosphatase, EC 3.1.3.4
   H2O + sphingosine 1-phosphate(1-) → phosphate + sphingosine(1+)  (cytosol)
   Genes: WP_001350296.1

11. Sialidase, Cytosol (Neu2)
   N-acetylneuraminosyl-D-galactosyl-N-acetyl-D-galactosaminyl-(N-acetylneuraminosyl)-D-galactosyl-D-glucosylceramide dianion + H2O → N-acetylneuraminate + ganglioside GM1  (cytosol)
   Genes: WP_001672552.1

12. Serine C-Palmitoyltransferase, EC 2.3.1.50
   H+ + Palmitoyl-CoA (n-C16:0CoA) + L-serine → (2S)-1-hydroxy-3-oxooctadecan-2-aminium + CO2 + CoA  (cytosol)
   Genes: WP_000184858.1
   KEGG R01281; MetaNetX MNXR104347

13. 3-Sn-Phosphatidate Phosphohydrolase Sphingolipid Metabolism, EC 3.1.3.4
   H2O + (2S,3R)-2-azaniumyl-3-hydroxyoctadecyl phosphate → phosphate + sphinganine(1+)  (cytosol)
   Genes: WP_001350296.1